One subsystem of 182082.4 (emmamglass/Bacterial_Pathogens_GENRE_Database), a genome-scale metabolic model of Chlamydia pneumoniae TW-183: 6 reactions and 7 genes.
The model file names no subsystems; reactions are grouped by the subsystem or pathway that their identifiers have in BiGG, VMH, KEGG or MetaCyc, so a group may be only a fragment of its pathway.
The model names genes by KEGG entries, such as avu:BK816_00100. These are probably homologs, not this organism's own genes.

- Bactoprenyl diphosphate -> Undecaprenyl-diphospho-N-acetylmuramoyl--N-acetylglucosamine-L-ala-D-glu-meso-2-6-diaminopimeloyl-D-ala-D-ala in the cytosol. [Poly-N-Acetyl-D-Glucosaminyl-(1->4)-(N-Acetyl-D-Muramoylpentapeptide)]-Diphosphoundecaprenol:[N-Acetyl-D-Glucosaminyl-(1->4)-N-Acetyl-D-Muramoylpentapeptide]-Diphosphoundecaprenol Polysaccharidetransferase (EC 2.4.1.129), encoded by avu:BK816_00100 or cpy:Cphy_1337 or cth:Cthe_3047.
- Undecaprenyl-diphospho-N-acetylmuramoyl-L-alanyl-D-glutamyl-meso-2-6-diaminopimeloyl-D-alanyl-D-alanine + UDP-N-acetylglucosamine <-> Undecaprenyl-diphospho-N-acetylmuramoyl--N-acetylglucosamine-L-ala-D-glu-meso-2-6-diaminopimeloyl-D-ala-D-ala + UDP in the cytosol. Udp-N-Acetyl-D-Glucosamine:Undecaprenyl-Diphospho-N-Acetylmuramoyl-L-Alanyl-Gamma-D-Glutamyl-Meso-2,6-Diaminopimeloyl-D-Alanyl-D-Alanine 4-Beta-N-Acetylglucosaminlytransferase (EC 2.4.1.227), encoded by cpt:CpB0936.
- UDP-N-acetylmuramoyl-L-alanyl-D-glutamyl-L-lysine + ATP + Ala-Ala <-> UDP-N-acetylmuramoyl-L-alanyl-D-glutamyl-L-lysyl-D-alanyl-D-alanine + ADP + Phosphate + H+ in the cytosol. Udp-N-Acetylmuramoyl-L-Alanyl-D-Glutamyl-L-Lysine:Alanyl-D-Alanine Ligase (Adp-Forming) (EC 6.3.2.10), encoded by cpn:CPn0899 or net:Neut_0908.
- UDPMurAc(oyl-L-Ala-D-gamma-Glu-L-Lys-D-Ala-D-Ala) + Undecaprenylphosphate <-> MurAc(oyl-L-Ala-D-gamma-Glu-L-Lys-D-Ala-D-Ala)-diphospho- undecaprenol + UMP in the cytosol. Udpmurac(Oyl-L-Ala-D-Gamma-Glu-L-Lys-D-Ala-D-Ala):Undecaprenyl-Phosphate Phospho-N-Acetylmuramoyl-Pentapeptide-Transferase (EC 2.7.8.13), encoded by cpn:CPn0900.
- Undecaprenylphosphate + UDP-N-acetylmuramoyl-L-alanyl-D-glutamyl-6-carboxy-L-lysyl-D-alanyl- D-alanine <-> Undecaprenyl-diphospho-N-acetylmuramoyl-L-alanyl-D-glutamyl-meso-2-6-diaminopimeloyl-D-alanyl-D-alanine + UMP in the cytosol. Udp-N-Acetylmuramoyl-L-Alanyl-Gamma-D-Glutamyl-Meso-2,6-Diaminopimeloyl-D-Alanyl-D-Alanine:Undecaprenyl-Phosphate Phospho-N-Acetylmuramoyl-Pentapeptide-Transferase (EC 2.7.8.13), encoded by cpn:CPn0900.
- UDP-N-acetylglucosamine + MurAc(oyl-L-Ala-D-gamma-Glu-L-Lys-D-Ala-D-Ala)-diphospho- undecaprenol <-> Undecaprenyl-diphospho-N-acetylmuramoyl-(N-acetylglucosamine)-L-alanyl-gamma-D-glutamyl-L-lysyl-D-alanyl-D-alanine + UDP in the cytosol. Udp-N-Acetyl-D-Glucosamine:N-Acetyl-Alpha-D-Muramyl(Oyl-L-Ala-Gamma-D-Glu-L-Lys-D-Ala-D-Ala)-Diphosphoundecaprenol 4-Beta-N-Acetylglucosaminlytransferase (EC 2.4.1.227), encoded by cpt:CpB0936.

Genes: avu:BK816_00100, cpy:Cphy_1337, cth:Cthe_3047, cpn:CPn0899, net:Neut_0908, cpn:CPn0900, cpt:CpB0936

Subsystem: Peptidoglycan biosynthesis